PC (cumbof/muODE): methylglyoxal degradation III
Organism: an organism or community that the file does not name
27 reactions and 1 gene.

1. Glycerol:NAD+ oxidoreductase (rxn00763_c0), EC 1.1.1.21
   NAD + Glycerol <=> H+ + NADH + D-Glyceraldehyde  (cytosol)
   Genes: CP102288_1_915
   KEGG R01036; MetaNetX MNXR95709

2. Glycerol:NADP+ oxidoreductase (rxn00765_c0), EC 1.1.1.21
   NADP + Glycerol <=> H+ + NADPH + D-Glyceraldehyde  (cytosol)
   Genes: CP102288_1_915
   KEGG R01041; MetaNetX MNXR95711

3. Xylitol:NADP+ oxidoreductase (rxn01043_c0), EC 1.1.1.21
   NADP + Xylitol <=> H+ + NADPH + Xylose  (cytosol)
   Genes: CP102288_1_915
   KEGG R01431; MetaNetX MNXR105261

4. L-Arabitol:NAD+ 1-oxidoreductase (rxn01290_c0), EC 1.1.1.21
   NAD + L-Lyxitol <=> H+ + NADH + L-Arabinose  (cytosol)
   Genes: CP102288_1_915
   KEGG R01758; MetaNetX MNXR107157

5. L-Arabitol:NADP+ 1-oxidoreductase (rxn01291_c0), EC 1.1.1.21
   NADP + L-Lyxitol <=> H+ + NADPH + L-Arabinose  (cytosol)
   Genes: CP102288_1_915
   KEGG R01759; MetaNetX MNXR107158

6. D-Glucitol:NADP+ 1-oxidoreductase (rxn01310_c0), EC 1.1.1.21
   NADP + Sorbitol <=> H+ + D-Glucose + NADPH  (cytosol)
   Genes: CP102288_1_915

7. Propane-1,2-diol:NAD+ 1-oxidoreductase (rxn01879_c0), EC 1.1.1.21
   NADP + 1,2-Propanediol <=> H+ + NADPH + Lactaldehyde  (cytosol)
   Genes: CP102288_1_915
   KEGG R02259, R02577; MetaNetX MNXR107414

8. Lactaldehyde:NAD+ 1-oxidoreductase (rxn01835_c0), EC 1.1.1.21
   NAD + Lactaldehyde <=> H+ + NADH + 2-Oxopropanal  (cytosol)
   Genes: CP102288_1_915
   KEGG R02531, R10715; MetaNetX MNXR95715

9. (R)-Lactaldehyde:NAD+ oxidoreductase (rxn01831_c0), EC 1.1.1.21
   NAD + D-Lactaldehyde <=> H+ + NADH + 2-Oxopropanal  (cytosol)
   Genes: CP102288_1_915
   KEGG R02527; MetaNetX MNXR101008

10. aldose reductase (methylglyoxal) (rxn01832_c0), EC 1.1.1.21
   H+ + NADPH + 2-Oxopropanal <=> NADP + Acetol  (cytosol)
   Genes: CP102288_1_915
   KEGG R02528; MetaNetX MNXR95788

11. Lactaldehyde:NAD+ 1-oxidoreductase (rxn15341_c0), EC 1.1.1.21
   NAD + L-Lactaldehyde <=> H+ + NADH + 2-Oxopropanal  (cytosol)
   Genes: CP102288_1_915

12. Alditol:NAD+ 1-oxidoreductase (rxn06252_c0), EC 1.1.1.21
   NAD + Alditol <=> H+ + NADH + Aldose  (cytosol)
   Genes: CP102288_1_915
   KEGG R02819; MetaNetX MNXR107749

13. Alditol:NADP+ 1-oxidoreductase (rxn06253_c0), EC 1.1.1.21
   NADP + Alditol <=> H+ + NADPH + Aldose  (cytosol)
   Genes: CP102288_1_915
   KEGG R02820; MetaNetX MNXR107750

14. galactitol:NAD+ 1-oxidoreductase (rxn11551_c0), EC 1.1.1.21
   H+ + NADH + Galactose <=> NAD + Dulcose  (cytosol)
   Genes: CP102288_1_915
   KEGG R01093; MetaNetX MNXR106821

15. galactitol:NADP+ 1-oxidoreductase (rxn11552_c0), EC 1.1.1.21
   H+ + NADPH + Galactose <=> NADP + Dulcose  (cytosol)
   Genes: CP102288_1_915
   KEGG R01095; MetaNetX MNXR100003

16. galactitol:NAD+ 1-oxidoreductase (rxn15122_c0), EC 1.1.1.21
   H+ + NADH + beta D-Galactose <=> NAD + Dulcose  (cytosol)
   Genes: CP102288_1_915

17. galactitol:NAD+ 1-oxidoreductase (rxn15123_c0), EC 1.1.1.21
   H+ + NADH + alpha-D-Galactose <=> NAD + Dulcose  (cytosol)
   Genes: CP102288_1_915

18. galactitol:NADP+ 1-oxidoreductase (rxn15126_c0), EC 1.1.1.21
   H+ + NADPH + beta D-Galactose <=> NADP + Dulcose  (cytosol)
   Genes: CP102288_1_915

19. galactitol:NADP+ 1-oxidoreductase (rxn15127_c0), EC 1.1.1.21
   H+ + NADPH + alpha-D-Galactose <=> NADP + Dulcose  (cytosol)
   Genes: CP102288_1_915

20. xylitol:NADP+ oxidoreductase (rxn15189_c0), EC 1.1.1.21
   NADP + Xylitol <=> H+ + NADPH + alpha-D-Xylose  (cytosol)
   Genes: CP102288_1_915

21. xylitol:NADP+ oxidoreductase (rxn15190_c0), EC 1.1.1.21
   NADP + Xylitol <=> H+ + NADPH + beta-D-Xylose  (cytosol)
   Genes: CP102288_1_915

22. L-Arabitol:NAD+ 1-oxidoreductase (rxn15238_c0), EC 1.1.1.21
   NAD + L-Lyxitol <=> H+ + NADH + beta-L-Arabinose  (cytosol)
   Genes: CP102288_1_915

23. L-Arabitol:NADP+ 1-oxidoreductase (rxn15240_c0), EC 1.1.1.21
   NADP + L-Lyxitol <=> H+ + NADPH + beta-L-Arabinose  (cytosol)
   Genes: CP102288_1_915

24. L-Arabitol:NAD+ 1-oxidoreductase (rxn15239_c0), EC 1.1.1.21
   NAD + L-Lyxitol <=> H+ + NADH + alpha-L-Arabinose  (cytosol)
   Genes: CP102288_1_915

25. L-Arabitol:NADP+ 1-oxidoreductase (rxn15241_c0), EC 1.1.1.21
   NADP + L-Lyxitol <=> H+ + NADPH + alpha-L-Arabinose  (cytosol)
   Genes: CP102288_1_915

26. Propane-1,2-diol:NAD+ 1-oxidoreductase (rxn15345_c0), EC 1.1.1.21
   NADP + (2S)-propane-1,2-diol <=> H+ + NADPH + L-Lactaldehyde  (cytosol)
   Genes: CP102288_1_915

27. Propane-1,2-diol:NAD+ 1-oxidoreductase (rxn15346_c0), EC 1.1.1.21
   NADP + (R)-1,2-Propanediol <=> H+ + NADPH + D-Lactaldehyde  (cytosol)
   Genes: CP102288_1_915